Lactobacillus mali KCTC 3596 = DSM 20444 (Tjmoutinho/Lactobacillus): Porphyrin and chlorophyll metabolism
Organism: Liquorilactobacillus mali KCTC 3596 = DSM 20444
14 reactions and 2 genes.
The model file names no subsystems; reactions are grouped by the subsystem or pathway that their identifiers have in BiGG, VMH, KEGG or MetaCyc, so a group may be only a fragment of its pathway.

- ATP + L-Glutamate + tRNA-Glu -> PPi + AMP + H+ + L-Glutamyl-tRNA-Glu in the cytosol. L-Glutamate:tRNA(Glu) ligase (AMP-forming) (EC 6.1.1.17, 6.1.1.24), encoded by 1046596_._6_._peg_._683.
- Protoporphyrin + Fe2+ <-> Heme + 2 H+ in the cytosol. protoheme ferro-lyase (protoporphyrin-forming) (EC 4.99.1.1), encoded by 1046596_._6_._peg_._276.
- ATP + H+ + Cobinamide -> Triphosphate + Adenosyl cobinamide in the cytosol. ATP:cobinamide Cobeta-adenosyltransferase (EC 2.5.1.17), no gene assigned.
- GTP + Adenosyl cobinamide -> GDP + H+ + Adenosyl cobinamide phosphate in the cytosol. rxn04413 (EC 2.7.1.156), no gene assigned.
- GTP + Adenosyl cobinamide phosphate -> PPi + H+ + Adenosylcobinamide-GDP in the cytosol. Adenosyl cobinamide phosphate guanyltransferase (EC 2.7.7.62), no gene assigned.
- alpha-Ribazole + Adenosylcobinamide-GDP -> H+ + GMP + Calomide in the cytosol. Adenosylcobalamin 5'-phosphate synthase (EC 2.7.8.26), no gene assigned.
- Nicotinate ribonucleotide + Dimethylbenzimidazole -> H+ + Niacin + alpha-Ribazole 5'-phosphate in the cytosol. Nicotinate-nucleotide:dimethylbenzimidazole phospho-D-ribosyltransferase (EC 2.4.2.21), no gene assigned.
- H2O + alpha-Ribazole 5'-phosphate -> Phosphate + alpha-Ribazole in the cytosol. alpha-ribazole 5-phosphate phosphatase (EC 3.1.3.73), no gene assigned.
- 6 H2O + 2 Protoporphyrin -> 3 O2 + 2 ProtoporphyrinogenIX in the cytosol. Protoporphyrinogen-IX:oxygen oxidoreductase (EC 1.3.3.4), no gene assigned.
- 2 H2O + 2 CO2 + ProtoporphyrinogenIX -> O2 + 2 H+ + CoproporphyrinogenIII in the cytosol. Coproporphyrinogen:oxygen oxidoreductase(decarboxylating) (EC 1.3.3.3), no gene assigned.
- 4 CO2 + CoproporphyrinogenIII -> 4 H+ + UroporphyrinogenIII in the cytosol. Uroporphyrinogen-III carboxy-lyase (EC 4.1.1.37), no gene assigned.
- 2 S-Adenosyl-L-methionine + UroporphyrinogenIII -> 2 S-Adenosyl-homocysteine + H+ + Precorrin 2 in the cytosol. S-Adenosyl-L-methionine:uroporphyrin-III C-methyltransferase (EC 2.1.1.107), no gene assigned.
- NAD + Precorrin 2 -> NADH + 2 H+ + Sirohydrochlorin in the cytosol. S-Adenosyl-L-methionine:uroporphyrin-III C-methyltransferase (EC 1.3.1.76), no gene assigned.
- Sirohydrochlorin + Fe2+ -> 2 H+ + Siroheme in the cytosol. S-Adenosyl-L-methionine:uroporphyrin-III C-methyltransferase (EC 4.99.1.4), no gene assigned.

Genes: 1046596_._6_._peg_._683, 1046596_._6_._peg_._276